A KEGG organism pathway
Organism: Psychrobacillus sp. INOP01 (Prokaryotes > Bacteria > Bacilli > Psychrobacillus)
Derived from the reference map by orthology, which does not show that the pathway is active here.

Reactions:
* Ascorbate => L-Ascorbate 6-phosphate. Protein N(pi)-phospho-L-histidine + Ascorbate <=> Protein histidine + L-Ascorbate 6-phosphate (R07671, EC 2.7.1.194). Catalysed by ascorbate PTS system EIIA or EIIAB component: KD050_15215; ascorbate PTS system EIIB component: KD050_12365, KD050_15220; ascorbate PTS system EIIC component: KD050_12370.
* 5-Dehydro-4-deoxy-D-glucarate <=> 2,5-Dioxopentanoate. 5-Dehydro-4-deoxy-D-glucarate <=> 2,5-Dioxopentanoate + H2O + CO2 (R02279, EC 4.2.1.41). Catalysed by 5-dehydro-4-deoxyglucarate dehydratase: kdgD (KD050_15165).

This pathway is Ascorbate and aldarate metabolism - Psychrobacillus sp. INOP01.
KEGG pathway psyb00053
Class: Metabolism > Carbohydrate metabolism
